Path2Models BMID000000142824: Xylene degradation
Organism: Neisseria meningitidis serogroup B (strain M01-240149)
1 reaction and 1 gene.
The model assigns no subsystems; reactions are grouped by the KEGG pathway of their KEGG reaction, so a group may be only a fragment of its pathway. Arrows are two-way because the pipeline did not curate directions.

1. 2-Hydroxy-5-methyl-cis,cis-muconate 2-Oxo-5-methyl-cis-muconate isomerase, EC 5.3.2.-
   2-Hydroxy-5-methyl-cis,cis-muconate ⇌ 5-methyl-2-oxo-3-hexene-1,6-dioate  (intracellular)
   Genes: NMBM01240149_0692
   KEGG R05389